Cardiolipin Biosynthesis CL(22:6(4Z,7Z,10Z,13Z,16Z,19Z)/14:0/18:4(6Z,9Z,12Z,15Z)/18:1(9Z)) (SMP0230025)

Organism: Homo sapiens
Category: Metabolite Pathway / Metabolic

Summary:
Cardiolipin (CL) is an important component of the inner mitochondrial membrane where it constitutes about 20% of the total lipid composition. It is essential for the optimal function of numerous enzymes that are involved in mitochondrial energy metabolism (Wikipedia). Cardiolipin biosynthesis occurs mainly in the mitochondria, but there also exists an alternative synthesis route for CDP-diacylglycerol that takes place in the endoplasmic reticulum. This second route may supplement this pathway. All membrane-localized enzymes are coloured dark green in the image. First, dihydroxyacetone phosphate (or glycerone phosphate) from glycolysis is used by the cytosolic enzyme glycerol-3-phosphate dehydrogenase [NAD(+)] to synthesize sn-glycerol 3-phosphate. Second, the mitochondrial outer membrane enzyme glycerol-3-phosphate acyltransferase esterifies an acyl-group to the sn-1 position of sn-glycerol 3-phosphate to form 1-acyl-sn-glycerol 3-phosphate (lysophosphatidic acid or LPA). Third, the enzyme 1-acyl-sn-glycerol-3-phosphate acyltransferase converts LPA into phosphatidic acid (PA or 1,2-diacyl-sn-glycerol 3-phosphate) by esterifying an acyl-group to the sn-2 position of the glycerol backbone. PA is then transferred to the inner mitochondrial membrane to continue cardiolipin synthesis. Fourth, magnesium-dependent phosphatidate cytidylyltransferase catalyzes the conversion of PA into CDP-diacylglycerol. Fifth, CDP-diacylglycerol--glycerol-3-phosphate 3-phosphatidyltransferase synthesizes phosphatidylglycerophosphate (PGP). Sixth, phosphatidylglycerophosphatase and protein-tyrosine phosphatase dephosphorylates PGP to form phosphatidylglycerol (PG). Last, cardiolipin synthase catalyzes the synthesis of cardiolipin by transferring a phosphatidyl group from a second CDP-diacylglycerol to PG. It requires a divalent metal cation cofactor.

Reactions among these elements:
1. Dihydroxyacetone phosphate + NADH => Glycerol 3-phosphate + NAD; catalyst: Glycerol-3-phosphate dehydrogenase [NAD(+)], cytoplasmic (GPD1)
2. Docosahexaenoyl-CoA + Glycerol 3-phosphate => Coenzyme A + LysoPA(22:6(4Z,7Z,10Z,13Z,16Z,19Z)/0:0); catalyst: Glycerol-3-phosphate acyltransferase (GPAM)

Proteins:
Glycerol-3-phosphate dehydrogenase [NAD(+)], cytoplasmic (GPD1, P21695); 1-Acyl-sn-glycerol-3-phosphate acyltransferase epsilon (AGPAT5, Q9NUQ2); Phosphatidate cytidylyltransferase 2 (CDS2, O95674); CDP-diacylglycerol--glycerol-3-phosphate 3-phosphatidyltransferase, mitochondrial (PGS1, Q32NB8); Phosphatidylglycerophosphatase and protein-tyrosine phosphatase 1 (PTPMT1, Q8WUK0); Cardiolipin synthase (CRLS1, Q9UJA2)

Metabolites:
Cytidine monophosphate; Cytidine triphosphate; Dihydroxyacetone phosphate; Docosahexaenoyl-CoA; Glycerol 3-phosphate; LysoPA(22:6(4Z,7Z,10Z,13Z,16Z,19Z)/0:0); NAD; NADH; PA(22:6(4Z,7Z,10Z,13Z,16Z,19Z)/14:0); PG(16:0/16:0); Tetradecanoyl-CoA 

References:
PMID 16678169, PMID 21173190, PMID 22409430, PMID 18238778, PMID 16460752, PMID 24549054, PMID 7772607, PMID 14702039, PMID 17974005